One subsystem of AGORA2 Campylobacter jejuni subsp jejuni 81116, a genome-scale metabolic model of Campylobacter jejuni subsp jejuni 81116, version 2.01: 4 reactions and 3 genes.

1. biuret amidohydrolase
   Biuret + Water <=> Allophanate + Ammonium  (cytosol)
   Genes: C8J_RS00935 or WP_002851936.1

2. Biuret amidohydrolase
   Biuret + Water + proton <=> Carbon dioxide + Ammonium + Urea  (cytosol)
   Genes: C8J_RS00935 or WP_002851936.1

3. 4-(Ethylamino)-2-hydroxy-6-(isopropylamino)-1,3,5-triazine ethylaminohydrolase
   Water + proton + Hydroxyatrazine <=> Ethylamine + N-Isopropylammelide  (cytosol)
   Genes: WP_002866473.1

4. 4-(Ethylamino)-2-hydroxy-6-(isopropylamino)-1,3,5-triazine ethylaminohydrolase
   2-Chloro-4-hydroxy-6-amino-1,3,5-triazine + Water <=> Hydrochloric Acid + Ammelide  (cytosol)
   Genes: WP_002866473.1

Subsystem: Atrazine degradation